output_orthofinder_from_UTI89 (PaulineGHG/aucomana): 6-hydroxymethyl-dihydropterin diphosphate biosynthesis I
Organism: an organism or community that the file does not name
3 reactions and 4 genes.

1. FolE subunit of GTP cyclohydrolase I (GTP-CYCLOHYDRO-I-RXN)
   GTP + H2O → H+ + formate + 7,8-dihydroneopterin 3'-triphosphate  (cytosol)
   Genes: (SF2238) or (SF2807)

2. dihydroneopterin aldolase (H2NEOPTERINALDOL-RXN)
   D-erythro-7,8-dihydroneopterin → 6-(hydroxymethyl)-7,8-dihydropterin + glycolaldehyde  (cytosol)
   Genes: SF3099

3. 2-amino-4-hydroxy-6- hydroxymethyldihydropteridine pyrophosphokinase (H2PTERIDINEPYROPHOSPHOKIN-RXN)
   6-(hydroxymethyl)-7,8-dihydropterin + ATP → H+ + (7,8-dihydropterin-6-yl)methyl diphosphate + AMP  (cytosol)
   Genes: SF0134